blankName (saracardoso/Metabolic_Models): Carnitine shuttle (cytosolic)
Organism: Homo sapiens
56 reactions and 3 genes.

1. MAR02591, EC 2.3.1.21
   CoA + O-acetylcarnitine <=> acetyl-CoA + L-carnitine  (cytosol)
   Genes: CPT1A or CPT1C or CPT1B
   Evidence: PMID 14598172, 2351134, 6361812, 8132483

2. MAR00159, EC 2.3.1.21
   butyryl-CoA + L-carnitine <=> CoA + O-butanoylcarnitine  (cytosol)
   Genes: CPT1A or CPT1C or CPT1B
   Evidence: PMID 12133002, 4475632, 5810070

3. MAR02599, EC 2.3.1.21
   CoA + malonyl-carnitin <=> L-carnitine + malonyl-CoA  (cytosol)
   Genes: CPT1A or CPT1C or CPT1B
   Evidence: PMID 1735445, 1988962, 2355017, 6361812, 7892212

4. MAR02611, EC 2.3.1.21
   (9E)-tetradecenoyl-CoA + L-carnitine => CoA + tetradecenoylcarnitine(5)  (cytosol)
   Genes: CPT1A or CPT1C or CPT1B Closed in the default model.

5. MAR02614, EC 2.3.1.21
   (7Z)-tetradecenoyl-CoA + L-carnitine => CoA + tetradecenoylcarnitine(7)  (cytosol)
   Genes: CPT1A or CPT1C or CPT1B Closed in the default model.

6. MAR02620, EC 2.3.1.21
   5-tetradecenoyl-CoA + L-carnitine => CoA + tetradecenoylcarnitine(9)  (cytosol)
   Genes: CPT1A or CPT1C or CPT1B Closed in the default model.

7. MAR02623, EC 2.3.1.21
   CoA + pentadecanoylcarnitine <=> L-carnitine + pentadecanoyl-CoA  (cytosol)
   Genes: CPT1A or CPT1C or CPT1B

8. MAR02626, EC 2.3.1.21
   CoA + L-palmitoylcarnitine <=> L-carnitine + palmitoyl-CoA  (cytosol)
   Genes: CPT1A or CPT1C or CPT1B
   Evidence: PMID 1735445, 1988962, 2355017, 6361812, 7892212, 14517221, 9691089, 11790793, 14711372, 11356169, 9344464

9. MAR02633, EC 2.3.1.21
   7-hexadecenoyl-CoA + L-carnitine => CoA + hexadecenoylcarnitine(9)  (cytosol)
   Genes: CPT1A or CPT1C or CPT1B Closed in the default model.

10. MAR02636, EC 2.3.1.21
   CoA + palmitoleoyl-carnitine <=> L-carnitine + palmitoleoyl-CoA  (cytosol)
   Genes: CPT1A or CPT1C or CPT1B
   Evidence: PMID 1735445, 1988962, 2355017, 6361812, 7892212

11. MAR02642, EC 2.3.1.21
   CoA + heptadecanoylcarnitine <=> heptadecanoyl-CoA + L-carnitine  (cytosol)
   Genes: CPT1A or CPT1C or CPT1B

12. MAR02648, EC 2.3.1.21
   (10Z)-heptadecenoyl-CoA + L-carnitine => CoA + heptadecenoylcarnitine(7)  (cytosol)
   Genes: CPT1A or CPT1C or CPT1B Closed in the default model.

13. MAR02651, EC 2.3.1.21
   9-heptadecenoyl-CoA + L-carnitine => CoA + heptadecenoylcarnitine(8)  (cytosol)
   Genes: CPT1A or CPT1C or CPT1B Closed in the default model.

14. MAR02654, EC 2.3.1.21
   CoA + stearoylcarnitine <=> L-carnitine + stearoyl-CoA  (cytosol)
   Genes: CPT1A or CPT1C or CPT1B

15. MAR02657, EC 2.3.1.21
   (13Z)-octadecenoyl-CoA + L-carnitine => CoA + octadecenoylcarnitine(5)  (cytosol)
   Genes: CPT1A or CPT1C or CPT1B Closed in the default model.

16. MAR02666, EC 2.3.1.21
   (9E)-octadecenoyl-CoA + L-carnitine => (9E)-octadecenoylcarnitine + CoA  (cytosol)
   Genes: CPT1A or CPT1C or CPT1B Closed in the default model.

17. MAR02669, EC 2.3.1.21
   (7Z)-octadecenoyl-CoA + L-carnitine <=> CoA + octadecenoylcarnitine(11)  (cytosol)
   Genes: CPT1A or CPT1C or CPT1B

18. MAR02672, EC 2.3.1.21
   (6Z,9Z)-octadecadienoyl-CoA + L-carnitine => (6Z,9Z)-octadecadienoylcarnitine + CoA  (cytosol)
   Genes: CPT1A or CPT1C or CPT1B Closed in the default model.

19. MAR02678, EC 2.3.1.21
   CoA + eicosanoylcarnitine <=> eicosanoyl-CoA + L-carnitine  (cytosol)
   Genes: CPT1A or CPT1C or CPT1B

20. MAR02681, EC 2.3.1.21
   (13Z)-eicosenoyl-CoA + L-carnitine <=> CoA + eicosenoylcarnitine(7)  (cytosol)
   Genes: CPT1A or CPT1C or CPT1B

21. MAR02684, EC 2.3.1.21
   (11Z)-eicosenoyl-CoA + L-carnitine => CoA + eicosenoylcarnitine(9)  (cytosol)
   Genes: CPT1A or CPT1C or CPT1B Closed in the default model.

22. MAR02687, EC 2.3.1.21
   9-eicosenoyl-CoA + L-carnitine <=> CoA + eicosenoylcarnitine(11)  (cytosol)
   Genes: CPT1A or CPT1C or CPT1B

23. MAR02690, EC 2.3.1.21
   (8Z,11Z)-eicosadienoyl-CoA + L-carnitine <=> (8Z,11Z)-eicosadienoylcarnitine + CoA  (cytosol)
   Genes: CPT1A or CPT1C or CPT1B

24. MAR02693, EC 2.3.1.21
   (5Z,8Z,11Z)-eicosatrienoyl-CoA + L-carnitine <=> (5Z,8Z,11Z)-eicosatrienoylcarnitine + CoA  (cytosol)
   Genes: CPT1A or CPT1C or CPT1B

25. MAR02699, EC 2.3.1.21
   CoA + heneicosanoylcarnitine <=> heneicosanoyl-CoA + L-carnitine  (cytosol)
   Genes: CPT1A or CPT1C or CPT1B

26. MAR02702, EC 2.3.1.21
   CoA + docosanoylcarnitine <=> docosanoyl-CoA + L-carnitine  (cytosol)
   Genes: CPT1A or CPT1C or CPT1B

27. MAR02705, EC 2.3.1.21
   (13Z)-docosenoyl-CoA + L-carnitine <=> CoA + docosenoylcarnitine  (cytosol)
   Genes: CPT1A or CPT1C or CPT1B

28. MAR02708, EC 2.3.1.21
   (11Z)-docosenoyl-CoA + L-carnitine <=> CoA + docosenoylcarnitine(11)  (cytosol)
   Genes: CPT1A or CPT1C or CPT1B

29. MAR02711, EC 2.3.1.21
   CoA + octadecatrienoylcarnitine <=> L-carnitine + linolenoyl-CoA  (cytosol)
   Genes: CPT1A or CPT1C or CPT1B

30. MAR02714, EC 2.3.1.21
   (6Z,9Z,12Z,15Z)-octadecatetraenoyl-CoA + L-carnitine <=> (6Z,9Z,12Z,15Z)-octadecatetraenoylcarnitine + CoA  (cytosol)
   Genes: CPT1A or CPT1C or CPT1B

31. MAR02717, EC 2.3.1.21
   (8Z,11Z,14Z,17Z)-eicosatetraenoyl-CoA + L-carnitine <=> (8Z,11Z,14Z,17Z)-eicosatetraenoylcarnitine + CoA  (cytosol)
   Genes: CPT1A or CPT1C or CPT1B

32. MAR02720, EC 2.3.1.21
   (5Z,8Z,11Z,14Z,17Z)-eicosapentaenoyl-CoA + L-carnitine => (5Z,8Z,11Z,14Z,17Z)-eicosapentaenoylcarnitine + CoA  (cytosol)
   Genes: CPT1A or CPT1C or CPT1B Closed in the default model.

33. MAR02726, EC 2.3.1.21
   (7Z,10Z,13Z,16Z,19Z)-docosapentaenoyl-CoA + L-carnitine <=> (7Z,10Z,13Z,16Z,19Z)-docosapentaenoylcarnitine + CoA  (cytosol)
   Genes: CPT1A or CPT1C or CPT1B

34. MAR02730, EC 2.3.1.21
   (4Z,7Z,10Z,13Z,16Z,19Z)-docosahexaenoyl-CoA + L-carnitine <=> CoA + docosahexaenoylcarnitine  (cytosol)
   Genes: CPT1A or CPT1C or CPT1B

35. MAR02733, EC 2.3.1.21
   (11Z,14Z,17Z)-eicosatrienoyl-CoA + L-carnitine <=> (11Z,14Z,17Z)-eicosatrienoylcarnitine + CoA  (cytosol)
   Genes: CPT1A or CPT1C or CPT1B

36. MAR02736, EC 2.3.1.21
   13,16,19-docosatrienoyl-CoA + L-carnitine <=> 13,16,19-docosatrienoylcarnitine + CoA  (cytosol)
   Genes: CPT1A or CPT1C or CPT1B

37. MAR02739, EC 2.3.1.21
   10,13,16,19-docosatetraenoyl-CoA + L-carnitine <=> 10,13,16,19-docosatetraenoylcarnitine + CoA  (cytosol)
   Genes: CPT1A or CPT1C or CPT1B

38. MAR02746, EC 2.3.1.21
   CoA + gamma-linolenoylcarnitine <=> gamma-linolenoyl-CoA + L-carnitine  (cytosol)
   Genes: CPT1A or CPT1C or CPT1B

39. MAR02752, EC 2.3.1.21
   CoA + eicosatrienoylcarnitine <=> dihomo-gamma-linolenoyl-CoA + L-carnitine  (cytosol)
   Genes: CPT1A or CPT1C or CPT1B

40. MAR02759, EC 2.3.1.21
   (7Z,10Z,13Z,16Z)-docosatetraenoyl-CoA + L-carnitine <=> CoA + ocosatetraenoylcarnitine  (cytosol)
   Genes: CPT1A or CPT1C or CPT1B

41. MAR02762, EC 2.3.1.21
   (4Z,7Z,10Z,13Z,16Z)-docosapentaenoyl-CoA + L-carnitine <=> (4Z,7Z,10Z,13Z,16Z)-docosapentaenoylcarnitine + CoA  (cytosol)
   Genes: CPT1A or CPT1C or CPT1B

42. MAR02768, EC 2.3.1.21
   (11Z,14Z)-eicosadienoyl-CoA + L-carnitine <=> CoA + eicosadienoylcarnitine  (cytosol)
   Genes: CPT1A or CPT1C or CPT1B

43. MAR02771, EC 2.3.1.21
   (13Z,16Z)-docosadienoyl-CoA + L-carnitine <=> (13Z,16Z)-docosadienoylcarnitine + CoA + H+  (cytosol)
   Genes: CPT1A or CPT1C or CPT1B

44. MAR02774, EC 2.3.1.21
   10,13,16-docosatrienoyl-CoA + L-carnitine <=> 10,13,16-docosatrienoylcarnitine + CoA  (cytosol)
   Genes: CPT1A or CPT1C or CPT1B

45. MAR02877, EC 2.3.1.21
   12,15,18,21-tetracosatetraenoyl-CoA + L-carnitine <=> 12,15,18,21-tetracosatetraenoylcarnitine + CoA  (cytosol)
   Genes: CPT1A or CPT1C or CPT1B

46. MAR03032, EC 2.3.1.21
   CoA + L-octanoylcarnitine <=> L-carnitine + octanoyl-CoA  (cytosol)
   Genes: CPT1A or CPT1C or CPT1B
   Evidence: PMID 1735445, 1988962, 2355017, 6361812, 7892212

47. MAR03521
   4(R),8-dimethyl-nonanoyl-CoA + L-carnitine <=> 4,8-dimethylnonanoylcarnitine + CoA  (cytosol)

48. MAR02594, EC 2.3.1.21
   CoA + O-propanoylcarnitine => L-carnitine + propanoyl-CoA  (cytosol)
   Genes: CPT1A or CPT1C or CPT1B
   Evidence: PMID 12133002, 4475632, 5810070 Closed in the default model.

49. MAR02602, EC 2.3.1.21
   CoA + dodecanoylcarnitine => lauroyl-CoA + L-carnitine  (cytosol)
   Genes: CPT1A or CPT1C or CPT1B Closed in the default model.

50. MAR02605, EC 2.3.1.21
   CoA + tridecanoylcarnitine => L-carnitine + tridecanoyl-CoA  (cytosol)
   Genes: CPT1A or CPT1C or CPT1B Closed in the default model.

51. MAR02608, EC 2.3.1.21
   CoA + tetradecanoylcarnitine => L-carnitine + myristoyl-CoA  (cytosol)
   Genes: CPT1A or CPT1C or CPT1B Closed in the default model.

52. MAR02660, EC 2.3.1.21
   CoA + octadecenoylcarnitine(7) => cis-vaccenoyl-CoA + L-carnitine  (cytosol)
   Genes: CPT1A or CPT1C or CPT1B Closed in the default model.

53. MAR02663, EC 2.3.1.21
   CoA + L-oleoylcarnitine => L-carnitine + oleoyl-CoA  (cytosol)
   Genes: CPT1A or CPT1C or CPT1B
   Evidence: PMID 1735445, 1988962, 2355017, 6361812, 7892212 Closed in the default model.

54. MAR02675, EC 2.3.1.21
   CoA + nonadecanoylcarnitine => L-carnitine + nonadecanoyl-CoA  (cytosol)
   Genes: CPT1A or CPT1C or CPT1B Closed in the default model.

55. MAR02742, EC 2.3.1.21
   CoA + linoleic-carnitine => L-carnitine + linoleoyl-CoA  (cytosol)
   Genes: CPT1A or CPT1C or CPT1B
   Evidence: PMID 1735445, 1988962, 2355017, 6361812, 7892212 Closed in the default model.

56. MAR02755, EC 2.3.1.21
   arachidonyl-carnitine + CoA => arachidonyl-CoA + L-carnitine  (cytosol)
   Genes: CPT1A or CPT1C or CPT1B
   Evidence: PMID 1735445, 1988962, 2355017, 6361812, 7892212 Closed in the default model.